1238993.3 (emmamglass/PATHGENN), a genome-scale metabolic model of Mycoplasmoides pneumoniae M129-B7: subsystems with one or two reactions
The model file names no subsystems; reactions are grouped by the subsystem or pathway that their identifiers have in BiGG, VMH, KEGG or MetaCyc, so a group may be only a fragment of its pathway.
Identifiers like mpn:MPN495 are KEGG genes, often of other species, which seem to stand in for this genome's matching genes.

1. rxn07486, EC 2.7.1.69
   L-Ascorbate + Protein N-pros-phosphohistidine <-> L-Ascorbate 6-phosphate + Protein histidine  (cytosol)
   Genes: mpn:MPN495 or mpn:MPN496 or mpn:MPN494
Subsystem: Ascorbate and aldarate metabolism

1. Glu-Trna(Gln):L-Glutamine Amido-Ligase(Adp-Forming), EC 6.3.5.7
   H2O + ATP + L-Glutamine + Glu-tRNA(Gln) <-> ADP + Phosphate + L-Glutamate + Gln-tRNA(Gln) + H+  (cytosol)
   Genes: dsa:Desal_1564 or mpn:MPN238 or mpn:MPN237
2. Asp-tRNA(Asn):L-glutamine amido-ligase (ADP-forming), EC 6.3.5.6
   Asn-tRNA(Asn) + ADP + Phosphate + L-Glutamate + 2 H+ <-> Asp-tRNA(Asn) + H2O + ATP + L-Glutamine  (cytosol)
   Genes: dsa:Desal_1564 or mpn:MPN238 or mpn:MPN237
Subsystem: Aminoacyl-tRNA biosynthesis

1. Trichloroethanol:NAD+ oxidoreductase, EC 1.1.1.1
   Chloral hydrate + NADH + H+ <-> Trichloroethanol + H2O + NAD  (cytosol)
   Genes: phb:HYN04_09505
Subsystem: Metabolism of xenobiotics by cytochrome P450

1. cis-3-Chloro-2-propene-1-ol:NAD+ oxidoreductase, EC 1.1.1.1
   cis-3-Chloro-2-propene-1-ol + NAD <-> cis-3-Chloroallyl aldehyde + NADH + H+  (cytosol)
   Genes: phb:HYN04_09505
2. Formaldehyde dehydrogenase, EC 1.2.1.46
   Formaldehyde + H2O + NAD <-> Formate + NADH + 2 H+  (cytosol)
   Genes: strd:NI25_19920
Subsystem: Chloroalkane and chloroalkene degradation

1. Alcohol:Nad+ Oxidoreductase, EC 1.1.1.1
   (2-Naphthyl)methanol + NAD <-> 2-Naphthaldehyde + NADH + H+  (cytosol)
   Genes: phb:HYN04_09505
2. 1-Hydroxymethylnaphthalene:Nad+ Oxidoreductase, EC 1.1.1.1
   1-Naphthalenemethanol + NAD <-> 1-Naphthaldehyde + NADH + H+  (cytosol)
   Genes: phb:HYN04_09505
Subsystem: Naphthalene degradation

1. primary_alcohol:NAD+ oxidoreductase, EC 1.1.1.1, 1.1.1.71
   1-Alcohol + NAD <-> RCHO + NADH + H+  (cytosol)
   Genes: phb:HYN04_09505
2. Probable Enoyl-Coa Hydratase/Isomerase, EC 4.2.1.-, 4.2.1.17, 4.2.1.55
   Crotonyl-CoA + H2O <-> (S)-3-Hydroxybutyryl-CoA  (cytosol)
   Genes: dex:HWD60_13890
Subsystem: Fatty Acid Degradation

1. 3,4-Dihydroxyphenylglycolaldehyde Reductase, EC 1.1.1.1
   3,4-Dihydroxymandelaldehyde + NADH + H+ <-> 3,4-Dihydroxyphenylethyleneglycol + NAD  (cytosol)
   Genes: phb:HYN04_09505
2. 4-Hydroxyphenylpyruvate:oxygen oxidoreductase (decarboxylating), EC 1.2.3.13
   2 p-hydroxyphenylpyruvate + O2 -> 2 4-Hydroxyphenylacetate + 2 CO2  (cytosol)
Subsystem: Tyrosine metabolism

1. Retinol Dehydrogenase, EC 1.1.1.1, 1.1.1.105
   Retinol + NAD <-> Retinal + NADH + H+  (cytosol)
   Genes: phb:HYN04_09505
Subsystem: Retinol metabolism

1. Pyruvate Dehydrogenase, EC 1.2.1.-, 1.2.1.M10, 1.2.4.1
   CoA + Pyruvate + NAD <-> CO2 + Acetyl-CoA + NADH  (cytosol)
   Genes: mpn:MPN390 or mpn:MPN391 or mpn:MPN393 or mpn:MPN392
Subsystem: pyruvate fermentation to acetate and lactate I

1. Aminomethyltransferase, EC 1.4.4.2, 1.8.1.4, 2.1.2.10
   Glycine + NAD + Tetrahydrofolate <-> NH3 + 5-10-Methylenetetrahydrofolate + NADH + CO2  (cytosol)
   Genes: mpn:MPN390
2. Isocitrate Glyoxylate-Lyase (Succinate-Forming), EC 4.1.3.1
   Isocitrate <-> Succinate + Glyoxalate  (cytosol)
Subsystem: Glyoxylate and dicarboxylate metabolism

1. 2-Oxoglutarate dehydrogenase complex, EC 1.2.1.M9, 1.2.4.2, 1.8.1.4
   2-Oxoglutarate + NAD + CoA <-> Succinyl-CoA + NADH + CO2  (cytosol)
   Genes: mpn:MPN390
Subsystem: superpathway of cytosolic glycolysis (plants), pyruvate dehydrogenase and TCA cycle

1. Tyrosine Transaminase, EC 2.6.1.1, 2.6.1.5, 2.6.1.57
   L-Tyrosine + 2-Oxoglutarate <-> p-hydroxyphenylpyruvate + L-Glutamate  (cytosol)
   Genes: mdv:C5Q96_00430
2. Nadh:Menaquinone Oxidoreductase, EC 1.6.5.2
   mql7 + NADH + H+ <-> Menaquinol + NAD  (cytosol)
   Genes: smd:Smed_3499
Subsystem: Ubiquinone and other terpenoid-quinone biosynthesis

1. L-arogenate:2-oxoglutarate aminotransferase, EC 2.6.1.57, 2.6.1.78
   Oxaloacetate + Pretyrosine <-> L-Aspartate + Prephenate  (cytosol)
   Genes: mdv:C5Q96_00430
2. ANPRT, EC 2.4.2.18
   Anthranilate + PRPP -> N-5-phosphoribosyl-anthranilate + PPi + H+  (cytosol)
   Genes: daa:AKL17_1428
Subsystem: Phenylalanine, tyrosine and tryptophan biosynthesis

1. 1-deoxy-1-imino-D-erythrose 4-phosphate synthase, EC 2.2.1.1
   Aminofructose 6-phosphate + ribose-5-phosphate <-> Iminoerythrose 4-phosphate + Sedoheptulose7-phosphate  (cytosol)
   Genes: mpn:MPN082
Subsystem: Biosynthesis of ansamycins

1. Transketolase, Putative, EC 2.2.1.1
   D-fructose-6-phosphate + Glyceraldehyde3-phosphate <-> D-Erythrose4-phosphate + D-Xylulose5-phosphate  (cytosol)
   Genes: mpn:MPN082
2. Sedoheptulose 1,7-Bisphosphate D-Glyceraldehyde-3-Phosphate-Lyase, EC 4.1.2.-, 4.1.2.13
   Glycerone-phosphate + D-Erythrose4-phosphate <-> Sedoheptulose 1,7-bisphosphate  (cytosol)
   Genes: mpn:MPN025
Subsystem: Carbon fixation in photosynthetic organisms

1. Adenylyl-Molybdopterin:Molybdate Molybdate Transferase (Amp-Forming), EC 2.10.1.1
   Molybdate + 5'-O-{[({[(5aR,8R,9aR)-2-amino-4-oxo-6-sulfanyl-7-sulfido-3,5,5a,8,9a,10-hexahydro-4H-pyrano[3,2-g]pteridin-8-yl]methoxy}phosphinato)oxy]phosphinato}adenosine + H+ <-> Mo-molybdopterin + H2O + AMP  (cytosol)
   Genes: aai:AARI_04680 or iva:Isova_2221
Subsystem: molybdenum cofactor biosynthesis

1. 2-C-methyl-D-erythritol 2,4-cyclodiphosphate synthase, EC 4.6.1.12
   CMP + 2-C-methyl-D-erythritol2-4-cyclodiphosphate -> 2-phospho-4--cytidine5-diphospho-2-C-methyl-D-erythritol  (cytosol)
   Genes: tta:Theth_0375
Subsystem: Terpenoid backbone biosynthesis

1. Protein-N(pai)-phosphohistidine:sugar N(pai)-phosphotransferase, EC 2.7.1.69
   Maltose + Protein N-pros-phosphohistidine <-> maltose-6-phosphate + Protein histidine  (cytosol)
   Genes: sply:Q5A_010075
Subsystem: Starch and sucrose metabolism

1. 3-Hydroxypropionyl-CoA hydro-lyase, EC 4.2.1.116, 4.2.1.17
   3-Hydroxypropanoyl-CoA <-> Acrylyl-CoA + H2O  (cytosol)
   Genes: dex:HWD60_13890
Subsystem: beta-Alanine metabolism

1. Atech2, EC 4.2.1.119, 4.2.1.17, 4.2.1.55
   3-Hydroxybutanoyl-CoA <-> H2O + Crotonyl-CoA  (cytosol)
   Genes: dex:HWD60_13890
Subsystem: unsaturated, even numbered fatty acid beta-oxidation

1. ATP:carbamate phosphotransferase, EC 2.7.2.2
   Carbamate + ATP <-> ADP + Carbamoylphosphate  (cytosol)
   Genes: mpn:MPN307 or haxi:HAALTHF_04080n
Subsystem: Nitrogen metabolism

1. Acrylamidase, EC 3.5.1.4
   Acrylamide + H2O -> Acrylate + NH3  (cytosol)
   Genes: lagg:B0E33_10030
Subsystem: Styrene degradation

1. Indole Acetamide Hydrolase, EC 3.5.1.4
   Indole-3-acetamide + H2O -> Indoleacetate + NH3  (cytosol)
   Genes: lagg:B0E33_10030
Subsystem: Tryptophan metabolism

1. Acylamide aminohydrolase, EC 3.5.1.4
   Benzamide + H2O -> Benzoate + NH3  (cytosol)
   Genes: lagg:B0E33_10030
Subsystem: Aminobenzoate degradation

1. Acetate Kinase (Ec:2.7.2.1), EC 2.7.2.15
   Acetate + ATP <-> Acetylphosphate + ADP  (cytosol)
   Genes: mpn:MPN533
2. Acetyl-Coa:Phosphate Acetyltransferase, EC 2.3.1.8
   Phosphate + Acetyl-CoA <-> CoA + Acetylphosphate  (cytosol)
   Genes: mpj:MPNE_0501
Subsystem: Taurine and hypotaurine metabolism

1. pyridoxine 5'-phosphate synthase, EC 2.6.99.2
   3-Amino-2-oxopropyl phosphate + 1-deoxy-D-xylulose5-phosphate -> Pyridoxine phosphate + 2 H2O + Phosphate + H+  (cytosol)
   Genes: tmai:FVE67_08010
Subsystem: Vitamin B6 metabolism

1. Acylneuraminyl hydrolase, EC 3.2.1.18
   Cerebroside + 5-acetamido-3,5-dideoxy-D-glycero-beta-D-galacto-non-2-ulopyranosonate <-> GM4 + H2O  (cytosol)
   Genes: bbp:BBPR_1793
Subsystem: Sphingolipid metabolism

1. Phosphoenolpyruvate:glycerone phosphotransferase, EC 2.7.1.121
   Glycerone + Phosphoenolpyruvate -> Pyruvate + Glycerone-phosphate  (cytosol)
   Genes: amy:ADJ76_02425
Subsystem: glycerol degradation V

1. GLUN, EC 3.5.1.2, 3.5.1.38, 6.3.5.4
   H2O + L-Glutamine -> NH3 + L-Glutamate  (cytosol)
   Genes: haxi:HAALTHF_04080n
2. (S)-1-Pyrroline-5-Carboxylate:Nad+ Oxidoreductase, EC 1.5.1.12
   1-Pyrroline-5-carboxylate + 2 H2O + NAD <-> NADH + L-Glutamate + H+  (cytosol)
Subsystem: Alanine, aspartate and glutamate metabolism

1. ATP:lipoate adenylyltransferase, EC 2.7.7.63
   (R)-Lipoic acid + ATP -> PPi + Lipoyl-AMP  (cytosol)
   Genes: mpn:MPN389
2. rxn07585, EC 2.7.7.63
   Lipoyl-AMP + Apoprotein <-> Protein N6-(lipoyl)lysine + AMP + 2 H+  (cytosol)
   Genes: mpn:MPN389
Subsystem: Lipoic acid metabolism

1. Udp-N-Acetylmuramoyl-L-Alanyl-D-Glutamyl-L-Lysine:Alanyl-D-Alanine Ligase (Adp-Forming), EC 6.3.2.10
   UDP-N-acetylmuramoyl-L-alanyl-D-glutamyl-L-lysine + ATP + Ala-Ala <-> UDP-N-acetylmuramoyl-L-alanyl-D-glutamyl-L-lysyl-D-alanyl-D-alanine + ADP + Phosphate + H+  (cytosol)
   Genes: thu:AC731_011185
Subsystem: Peptidoglycan biosynthesis

1. Complex_II, EC 1.3.5.1
   Q + Succinate <-> QH2 + Fumarate  (cytosol)
   Genes: lpl:lp_3491
2. Succinate:CoA ligase (ADP-forming), EC 6.2.1.5
   ATP + CoA + Succinate <-> ADP + Phosphate + Succinyl-CoA  (cytosol)
Subsystem: Citrate cycle (TCA cycle)

1. 3'-Phospho-5'-Adenylyl Sulfate 3'-Phosphohydrolase, EC 3.1.3.7
   H2O + 3-phosphoadenylylsulfate -> Phosphate + APS  (cytosol)
   Genes: mpn:MPN549 or mpn:MPN140
2. Methanethiol:oxygen oxidoreductase, EC 1.8.3.4
   H2O + O2 + MTTL -> H2O2 + Formaldehyde + H+ + H2S  (cytosol)
Subsystem: Sulfur metabolism

1. GDPmannose:dolichyl-phosphate O-beta-D-mannosyltransferase, EC 2.4.1.83
   GDP-mannose + Dolichyl phosphate + H+ <-> Dolichyl phosphate D-mannose + GDP  (cytosol)
   Genes: nir:NSED_09940
Subsystem: N-Glycan biosynthesis

1. RXN-2802
   2 H2O + Acetyl-CoA -> Glyoxalate + CoA + 5 H+  (cytosol)
Subsystem: formaldehyde assimilation I (serine pathway)

1. Pyruvate:2-Oxobutanoate Acetaldehydetransferase (Decarboxylating), EC 2.2.1.6
   Pyruvate + H+ + 2-Oxobutyrate <-> 2-Aceto-2-hydroxybutanoate + CO2  (cytosol)
Subsystem: Valine, leucine and isoleucine biosynthesis

1. benzene-1,4-diol synthase, EC 3.5.4.-
   p-Aminophenol + H2O + H+ <-> Quinol + NH3  (cytosol)
Subsystem: 4-aminophenol degradation

1. rxn46323_c, EC 1.19.6.1
   4 Reduced-flavodoxins + 16 H2O + 16 ATP + N2 <-> 4 Oxidized-flavodoxins + 16 ADP + 16 Phosphate + 2 NH3 + 6 H+ + H2  (cytosol)
2. Reduced Flavodoxin:Dinitrogen Oxidoreductase (Atp-Hydrolysing), EC 1.19.6.1
   H2O + ATP + 7 H+ + N2 + 6 Reduced-flavodoxins <-> ADP + Phosphate + 2 NH3 + 6 Oxidized-flavodoxins  (cytosol)
Subsystem: nitrogen fixation II (flavodoxin)

1. L-Lysine:Pyruvate Aminotransferase
   Pyruvate + L-Lysine <-> Allysine + L-Alanine  (cytosol)
Subsystem: L-lysine degradation IX

1. Acyl-Coa:Sn-Glycerol-3-Phosphate 1-O-Acyltransferase, EC 2.3.1.15
   Glycerol-3-phosphate + strcoa <-> CoA + 1-octadecanoyl-sn-glycerol 3-phosphate  (cytosol)
Subsystem: superpathway of phospholipid biosynthesis I (bacteria)

1. R09996
   2 NO <-> O2 + N2  (cytosol)
Subsystem: nitrite-dependent anaerobic methane oxidation

1. L-Alpha-Aminoadipate Delta-Semialdehyde:Nad+ Oxidoreductase, EC 1.2.1.31
   H2O + Allysine + NAD(P)+ <-> 2 H+ + L-2-Aminoadipate + NADH-P-OR-NOP  (cytosol)
Subsystem: L-lysine degradation XI (mammalian)

1. 4-Hydroxyphenylacetate Hydrolase, EC 3.1.1.-, 3.1.1.2
   4-Hydroxyphenylacetate + H2O <-> Acetate + Quinol  (cytosol)
Subsystem: Bisphenol degradation

1. rxn41427_c, EC 2.8.1.m
   3 H+ + H2S + L-Aspartate4-semialdehyde + 2 Reduced-ferredoxins <-> H2O + Homocysteine + 2 Oxidized-ferredoxins  (cytosol)
Subsystem: L-methionine biosynthesis IV (archaea)

1. rxn45616_c, EC 1.2.7.10
   Oxalate + 2 Oxidized-ferredoxins <-> 2 CO2 + 2 Reduced-ferredoxins  (cytosol)
Subsystem: oxalate degradation I

1. rxn46348_c, EC 1.3.1.101
   (2S)-2,3-bis{[(3R,7R,11R)-3,7,11,15-tetramethylhexadecyl]oxy}propyl phosphate + 8 NAD(P)+ <-> 2,3-Bis-O-(geranylgeranyl)glycerol 1-phosphate + 8 H+ + 8 NADH-P-OR-NOP  (cytosol)
2. rxn45744_c
   16 Oxidized-ferredoxins + (2S)-2,3-bis{[(3R,7R,11R)-3,7,11,15-tetramethylhexadecyl]oxy}propyl phosphate <-> 16 H+ + 2,3-Bis-O-(geranylgeranyl)glycerol 1-phosphate + 16 Reduced-ferredoxins  (cytosol)
Subsystem: archaetidylserine and archaetidylethanolamine biosynthesis

1. bifurcating [FeFe] hydrogenase, EC 1.12.1.4
   NAD + 2 H2 + 2 Oxidized-ferredoxins <-> NADH + 3 H+ + 2 Reduced-ferredoxins  (cytosol)
Subsystem: hydrogen production I

1. RXN-9458.ce
   2 Fe2+ [extracellular] <-> 2 Fe2+ [cytosol]
Subsystem: iron reduction and absorption